Path2Models BMID000000140446: Reactions with no subsystem (part 4 of 5)
Organism: Anaeromyxobacter sp. (strain Fw109-5)
755 reactions and 634 genes.

reaction | equation | compartment | EC | gene rule | PMID
MNXR6043_i | S-adenosyl-L-homocysteine + precorrin-2(7-) <-> S-adenosyl-L-methionine + precorrin-1(8-) | intracellular | 2.1.1.107 | MetaCyc_GHMT_1960_MONOMER | -
MNXR32575_i | H2O + uroporphyrinogen III(8-) <-> hydroxymethylbilane | intracellular | 4.2.1.75 | MetaCyc_GHMT_1385_MONOMER | -
MNXR37222_i | 4 H(+) + H2O + 4 porphobilinogen(1-) <-> 4 H(+) + 4 NH4(+) + hydroxymethylbilane | intracellular | 2.5.1.61 | MetaCyc_GHMT_1384_MONOMER | -
MNXR62447_i | a peptide + a protein c-terminal S-farnesyl-L-cysteine <-> a protein S-farnesyl-L-cysteine | intracellular | 3.4.24.84 | MetaCyc_GHMT_1521_MONOMER | -
MNXR61809_i | H2O + a O-sialoglycoprotein <-> a peptide | intracellular | 3.4.24.57 | MetaCyc_GHMT_3863_MONOMER | -
MNXR61756_i | H2O + oligopeptide <-> a peptide + dipeptide | intracellular | 3.4.14.2, 3.4.14.4, 3.4.15.1, 3.4.15.4, 3.4.15.5 | MetaCyc_GHMT_1796_MONOMER | -
MNXR61739_i | H2O + a peptide <-> an L-amino acid + a peptide | intracellular | 3.4.11.1, 3.4.11.14, 3.4.11.16, 3.4.11.9, 3.4.16.5, 3.4.17.1, 3.4.17.18, 3.4.17.19 | MetaCyc_GHMT_130_MONOMER or MetaCyc_GHMT_329_MONOMER | -
MNXR61958_i | 5-L-glutamyl amino acid + a peptide <-> a (5-L-glutamyl)-L-peptide + an L-amino acid | intracellular | 2.3.2.2 | MetaCyc_GHMT_465_MONOMER | -
MNXR61742_i | protein polypeptide chain <-> a peptide | intracellular | 3.4.11.15, 3.4.11.20, 3.4.11.21, 3.4.11.3, 3.4.11.6, 3.4.18.1, 3.4.21.-, 3.4.21.1, 3.4.21.10, 3.4.21.100, 3.4.21.102, 3.4.21.103, 3.4.21.106, 3.4.21.107, 3.4.21.108, 3.4.21.109, 3.4.21.112, 3.4.21.117, 3.4.21.118, 3.4.21.12, 3.4.21.19, 3.4.21.2, 3.4.21.20, 3.4.21.25, 3.4.21.26, 3.4.21.3, 3.4.21.34, 3.4.21.35, 3.4.21.36, 3.4.21.37, 3.4.21.39, 3.4.21.4, 3.4.21.48, 3.4.21.49, 3.4.21.50, 3.4.21.53, 3.4.21.57, 3.4.21.59, 3.4.21.61, 3.4.21.62, 3.4.21.63, 3.4.21.64, 3.4.21.65, 3.4.21.66, 3.4.21.67, 3.4.21.70, 3.4.21.71, 3.4.21.76, 3.4.21.78, 3.4.21.79, 3.4.21.80, 3.4.21.81, 3.4.21.82, 3.4.21.90, 3.4.21.91, 3.4.21.92, 3.4.21.93, 3.4.21.94, 3.4.21.96, 3.4.21.97, 3.4.21.99, 3.4.22.1, 3.4.22.10, 3.4.22.15, 3.4.22.16, 3.4.22.2, 3.4.22.25, 3.4.22.27, 3.4.22.3, 3.4.22.30, 3.4.22.31, 3.4.22.32, 3.4.22.33, 3.4.22.34, 3.4.22.35, 3.4.22.37, 3.4.22.38, 3.4.22.39, 3.4.22.41, 3.4.22.42, 3.4.22.43, 3.4.22.44, 3.4.22.46, 3.4.22.47, 3.4.22.48, 3.4.22.50, 3.4.22.51, 3.4.22.52, 3.4.22.6, 3.4.22.67, 3.4.22.7, 3.4.22.8, 3.4.23.1, 3.4.23.12, 3.4.23.16, 3.4.23.18, 3.4.23.19, 3.4.23.2, 3.4.23.20, 3.4.23.21, 3.4.23.22, 3.4.23.23, 3.4.23.24, 3.4.23.25, 3.4.23.26, 3.4.23.28, 3.4.23.29, 3.4.23.3, 3.4.23.30, 3.4.23.31, 3.4.23.32, 3.4.23.34, 3.4.23.40, 3.4.23.41, 3.4.23.42, 3.4.23.44, 3.4.23.47, 3.4.23.49, 3.4.23.5, 3.4.24.1, 3.4.24.11, 3.4.24.12, 3.4.24.15, 3.4.24.17, 3.4.24.18, 3.4.24.20, 3.4.24.21, 3.4.24.22, 3.4.24.23, 3.4.24.24, 3.4.24.25, 3.4.24.26, 3.4.24.27, 3.4.24.28, 3.4.24.29, 3.4.24.30, 3.4.24.31, 3.4.24.33, 3.4.24.34, 3.4.24.35, 3.4.24.36, 3.4.24.37, 3.4.24.38, 3.4.24.39, 3.4.24.40, 3.4.24.41, 3.4.24.42, 3.4.24.43, 3.4.24.44, 3.4.24.45, 3.4.24.46, 3.4.24.47, 3.4.24.48, 3.4.24.49, 3.4.24.50, 3.4.24.51, 3.4.24.52, 3.4.24.53, 3.4.24.54, 3.4.24.6, 3.4.24.60, 3.4.24.61, 3.4.24.62, 3.4.24.63, 3.4.24.65, 3.4.24.66, 3.4.24.67, 3.4.24.69, 3.4.24.72, 3.4.24.73, 3.4.24.74, 3.4.24.78, 3.4.24.81, 3.4.24.83, 3.4.24.85, 3.4.25.1, 5.3.4.1 | MetaCyc_GHMT_4233_MONOMER or MetaCyc_GHMT_717_MONOMER or MetaCyc_GHMT_3966_MONOMER or MetaCyc_GHMT_3461_MONOMER or MetaCyc_GHMT_2114_MONOMER or MetaCyc_GHMT_3458_MONOMER | -
MNXR61786_i | H2O + a peptide with a leader sequence <-> a leader sequence + a peptide | intracellular | 3.4.21.89 | MetaCyc_GHMT_4353_MONOMER or MetaCyc_GHMT_2212_MONOMER | -
MNXR61813_i | big endothelin <-> endothelin 1 + a peptide | intracellular | 3.4.24.71 | MetaCyc_GHMT_3188_MONOMER | -
MNXR61806_i | H2O + peptidoglycan <-> N-acetylmuramate + a peptide | intracellular | 3.4.24.32, 3.5.1.28 | MetaCyc_GHMT_2127_MONOMER or MetaCyc_GHMT_3472_MONOMER | -
2'-Deoxyribonucleoside diphosphate:oxidized-thioredoxin 2'-oxidoreductase | thioredoxin + ribonucleoside diphosphate <-> thioredoxin disulfide + H2O + 2'-deoxyribonucleoside diphosphate | intracellular | 1.17.4.1 | MetaCyc_GHMT_1393_MONOMER or MetaCyc_GHMT_2214_MONOMER | -
MNXR20965_i | H(+) + a 3-oxo-cis-Δ7-tetradecenoyl-[acp] + NADPH <-> a 3R-hydroxy cis Δ7-tetradecenoyl-[acp] + NADP(+) | intracellular | 1.1.1.100 | MetaCyc_GHMT_2769_MONOMER | -
MNXR20966_i | a 3R-hydroxy cis Δ7-tetradecenoyl-[acp] <-> a trans-Δ3-cis-Δ7-tetradecenoyl-[acp] + H2O | intracellular | 4.2.1.59 | - | -
MNXR64091_i | H(+) + a cis,cis-delta19,31-3-oxo-C50:2-[acp] + NADPH <-> a cis,cis-delta19,31-3-hydroxyC50:2-[acp] + NADP(+) | intracellular | 1.1.1.100 | MetaCyc_GHMT_2769_MONOMER | -
MNXR64085_i | H(+) + a cis,cis-delta11,29-3-oxo-C48:2-[acp] + NADPH <-> a cis,cis-delta11,29-3-hydroxy C48:2-[acp] + NADP(+) | intracellular | 1.1.1.100 | MetaCyc_GHMT_2769_MONOMER | -
MNXR63284_i | H(+) + NADPH + acetoacetyl-CoA <-> (R)-3-hydroxybutanoyl-CoA(4-) + NADP(+) | intracellular | 1.1.1.36 | MetaCyc_GHMT_2769_MONOMER | -
MNXR64074_i | H(+) + a cis,cis-delta21,39-3-oxo-C58:2-[acp] + NADPH <-> a cis,cis-delta21,39-3-hydroxyC58:2-[acp] + NADP(+) | intracellular | 1.1.1.100 | MetaCyc_GHMT_2769_MONOMER | -
MNXR64040_i | H(+) + a cis,cis-delta7,19-3-oxo-C38:2-[acp] + NADPH <-> a cis,cis-delta7,19-3-hydroxyC38:2-[acp] + NADP(+) | intracellular | 1.1.1.100 | MetaCyc_GHMT_2769_MONOMER | -
MNXR22342_i | H(+) + NADPH + 3-[(3aS,4S,7aS)-7a-methyl-1,5-dioxo-octahydro-1H-inden-4-yl]propanoyl-CoA <-> 5-hydroxy-3-[(3aS,4S,5R,7aS)-7a-methyl-1,5-dioxo-octahydro-1H-inden-4-yl]propanoyl-CoA + NADP(+) | intracellular | 1.1.1.145 | MetaCyc_GHMT_1793_MONOMER | -
MNXR62680_i | AH2 + (2E)-3-[(3aS,4S,5R,7aS)-5-hydroxy-7a-methyl-1-oxo-octahydro-1H-inden-4-yl]prop-2-enoyl-CoA <-> 5-hydroxy-3-[(3aS,4S,5R,7aS)-7a-methyl-1,5-dioxo-octahydro-1H-inden-4-yl]propanoyl-CoA + an oxidized electron acceptor | intracellular | 1.3.99.- | MetaCyc_GHMT_1185_MONOMER | -
MNXR62255_i | 2 H(+) + ascorbate + an oxidized electron acceptor <-> AH2 + Ascorbate radical | intracellular | - | - | -
MNXR62671_i | AH2 + 3-oxocholest-4,24-dien-26-oyl-CoA <-> 3-oxocholest-4-en-26-oyl-CoA + an oxidized electron acceptor | intracellular | 1.3.99.- | - | -
MNXR62670_i | 2 H(+) + 3-oxocholest-4-en-26-oate + CoA + ATP <-> diphosphate(3-) + AMP + 3-oxocholest-4-en-26-oyl-CoA | intracellular | 6.2.1.3 | MetaCyc_GHMT_3018_MONOMER | -
diphosphate phosphohydrolase | H(+) + 2 phosphate <-> diphosphate(3-) + H2O | intracellular | 3.6.1.1 | MetaCyc_GHMT_573_MONOMER or MetaCyc_GHMT_2509_MONOMER or MetaCyc_GHMT_4506_MONOMER | -
MNXR24304_i | diphosphate(3-) + AMP + MONOMER0-4166 + phosphate <-> carbamoyl phosphate(2-) + EG10487-MONOMER + ATP | intracellular | 2.1.3.- | MetaCyc_GHMT_519_MONOMER | -
MNXR20176_i | a biotinylated [BCCP monomer] + diphosphate(3-) + AMP <-> a [biotin-carboxyl-carrier protein monomer] + ATP + biotin | intracellular | 6.3.4.15 | MetaCyc_GHMT_1489_MONOMER | -
geranylgeranyl-diphosphate:geranylgeranyl-diphosphate geranylgeranyltransferase | 2 Geranylgeranyl diphosphate <-> 2 diphosphate(3-) + all-trans-phytoene | intracellular | 2.5.1.-, 2.5.1.99 | MetaCyc_GHMT_4133_MONOMER | -
MNXR62927_i | 2 trans,trans,cis-Geranylgeranyl diphosphate <-> 2 diphosphate(3-) + 15-cis-phytoene | intracellular | 2.5.1.32 | MetaCyc_GHMT_4133_MONOMER | -
GTP:GTP guanylyltransferase | 2 diphosphate(3-) + c-di-GMP(2-) <-> 2 GTP | intracellular | 2.7.7.65 | MetaCyc_GHMT_137_MONOMER or MetaCyc_GHMT_414_MONOMER or MetaCyc_GHMT_2261_MONOMER | -
Deoxynucleoside triphosphate:DNA deoxynucleotidyltransferase | 2'-deoxyribonucleoside triphosphate + DNA <-> diphosphate(3-) + DNA | intracellular | 2.7.7.31, 2.7.7.49, 2.7.7.7 | MetaCyc_GHMT_2216_MONOMER or MetaCyc_GHMT_2_MONOMER or MetaCyc_GHMT_146_MONOMER or MetaCyc_GHMT_2475_MONOMER or MetaCyc_GHMT_2479_MONOMER or MetaCyc_GHMT_3280_MONOMER or MetaCyc_GHMT_3597_MONOMER or MetaCyc_GHMT_3809_MONOMER | -
MNXR36914_i | DNA + 2,6-diamino-5-formamido-4-hydroxypyrimidine <-> a DNA containing ring-opened 7-methylguanine + H2O | intracellular | 3.2.2.23 | MetaCyc_GHMT_300_MONOMER or MetaCyc_GHMT_506_MONOMER | -
MNXR36846_i | DNA <-> DNA + a nucleoside monophosphate | intracellular | 3.1.11.2 | MetaCyc_GHMT_4192_MONOMER | -
MNXR38001_i | a tRNA precursor with a 5' extension and a short 3' extension <-> a tRNA precursor with a 5' extension + a nucleoside monophosphate | intracellular | 3.1.13.5 | - | -
MNXR37944_i | a tRNA precursor with a 5' extension and a long 3' trailer <-> a tRNA precursor with a 5' extension + a nucleoside monophosphate | intracellular | 3.1.13.1 | MetaCyc_GHMT_1457_MONOMER | -
MNXR37999_i | ribonucleoside diphosphate + a tRNA precursor with a 5' extension <-> a tRNA precursor with a 5' extension and a short 3' extension + phosphate | intracellular | 2.7.7.56 | MetaCyc_GHMT_3471_MONOMER | -
MNXR19665_i | a tRNA precursor with a 5' extension and a short 3' extension <-> a single-stranded RNA + a tRNA precursor with a short 3' extension | intracellular | 3.1.26.5 | MetaCyc_GHMT_742_MONOMER or MetaCyc_GHMT_4562_MONOMER | -
MNXR19663_i | RNase III mRNA processing substrate <-> RNase III processing product mRNA + 2 a single-stranded RNA | intracellular | 3.1.26.3 | MetaCyc_GHMT_742_MONOMER or MetaCyc_GHMT_2175_MONOMER | -
MNXR19661_i | RNase E degradation substrate mRNA <-> a single-stranded RNA | intracellular | 3.1.26.12 | MetaCyc_GHMT_742_MONOMER | -
MNXR24321_i | RNase E mRNA processing substrate <-> RNase E processing product mRNA + a single-stranded RNA | intracellular | 3.1.26.12 | MetaCyc_GHMT_742_MONOMER | -
MNXR24322_i | 5S rRNA + 2 a single-stranded RNA <-> 9S rRNA | intracellular | 3.1.26.12 | MetaCyc_GHMT_742_MONOMER | -
MNXR24308_i | a tRNA precursor with a 5' extension <-> a single-stranded RNA + an uncharged tRNA | intracellular | 3.1.26.5 | MetaCyc_GHMT_742_MONOMER | -
MNXR24323_i | RNase G degradation substrate mRNA <-> 2 a single-stranded RNA | intracellular | 3.1.26.12 | MetaCyc_GHMT_742_MONOMER | -
MNXR38002_i | a tRNA precursor with a short 3' extension <-> an uncharged tRNA + a nucleoside monophosphate | intracellular | 3.1.13.5 | - | -
MNXR38000_i | ribonucleoside diphosphate + an uncharged tRNA <-> a tRNA precursor with a short 3' extension + phosphate | intracellular | 2.7.7.56 | MetaCyc_GHMT_3471_MONOMER | -
MNXR37998_i | a tRNA precursor with a 5' extension and a long 3' trailer <-> a tRNA precursor with a 5' extension and a short 3' extension + a nucleoside monophosphate | intracellular | 3.1.13.1 | MetaCyc_GHMT_742_MONOMER or MetaCyc_GHMT_1457_MONOMER | -
MNXR24313_i | a polycistronic tRNA precursor <-> a tRNA precursor with a 5' extension and a short 3' extension + a polycistronic tRNA precursor | intracellular | 3.1.26.12 | MetaCyc_GHMT_742_MONOMER | -
MNXR24306_i | a polycistronic tRNA precursor <-> a polycistronic tRNA precursor + a tRNA precursor with a 5' extension and a long 3' trailer | intracellular | 3.1.26.12 | MetaCyc_GHMT_742_MONOMER | -
MNXR61637_i | H2O + single-stranded DNA <-> a single-stranded oligodeoxyribonucleotide + a nucleoside monophosphate | intracellular | 3.1.11.6 | MetaCyc_GHMT_1139_MONOMER or MetaCyc_GHMT_1138_MONOMER | -
MNXR38004_i | a nucleoside monophosphate <-> mutated tRNA | intracellular | 3.1.13.1 | MetaCyc_GHMT_1457_MONOMER | -
MNXR36848_i | a nucleoside monophosphate <-> RNase II degradation substrate mRNA | intracellular | 3.1.13.1 | MetaCyc_GHMT_742_MONOMER or MetaCyc_GHMT_1457_MONOMER | -
5'-ribonucleotide phosphohydrolase | H2O + a nucleoside monophosphate <-> ribonucleoside + phosphate | intracellular | 3.1.3.31, 3.1.3.5 | MetaCyc_GHMT_795_MONOMER or MetaCyc_GHMT_1982_MONOMER | -
MNXR61655_i | H2O + a RNA-DNA hybrid <-> DNA + a nucleoside monophosphate | intracellular | 3.1.26.4 | MetaCyc_GHMT_769_MONOMER or MetaCyc_GHMT_1754_MONOMER or MetaCyc_GHMT_303_MONOMER | -
squalene synthase | H(+) + 2 Farnesyl diphosphate + NADPH <-> 2 diphosphate(3-) + squalene + NADP(+) | intracellular | 2.5.1.21 | MetaCyc_GHMT_4133_MONOMER | -
MNXR21510_i | H(+) + a 3-oxo-pimelyl-[acp] methyl ester + NADPH <-> a 3R-hydroxypimelyl-[acp] methyl ester + NADP(+) | intracellular | 1.1.1.100 | MetaCyc_GHMT_2769_MONOMER | -
MNXR21511_i | a 3R-hydroxypimelyl-[acp] methyl ester <-> an enoylpimelyl-[acp] methyl ester + H2O | intracellular | 4.2.1.59 | - | -
MNXR37828_i | 3 H(+) + NADP(+) + divinyl protochlorophyllide a <-> NADPH + 131-oxo-magnesium-protoporphyrin IX 13-monomethyl ester | intracellular | 1.14.13.- | - | -
MNXR37827_i | 3 H(+) + NADP(+) + 131-oxo-magnesium-protoporphyrin IX 13-monomethyl ester <-> NADPH + 131-hydroxy-magnesium-protoporphyrin IX 13-monomethyl ester | intracellular | 1.14.13.- | - | -
MNXR52397_i | H2O + NADPH + magnesium-protoporphyrin IX 13-monomethyl ester <-> 3 H(+) + NADP(+) + 131-hydroxy-magnesium-protoporphyrin IX 13-monomethyl ester | intracellular | 1.14.13.- | - | -
MNXR9994_i | H(+) + 3alpha,12alpha-dihydroxy-7-oxo-5beta-cholanate + NADPH <-> 7-epicholate + NADP(+) | intracellular | 1.1.1.201 | - | -
12beta-hydroxysteroid:NADP+ 12-oxidoreductase | H(+) + 3alpha,7alpha-dihydroxy-12-oxo-5beta-cholanate + NADPH <-> 3alpha,7alpha,12beta-trihydroxy-5beta-cholanate + NADP(+) | intracellular | 1.1.1.238 | - | -
MNXR19616_i | H(+) + NADPH + a 3-oxoacyl-[acp] <-> NADP(+) + a (3R)-3-hydroxyacyl-[acyl-carrier protein] | intracellular | 1.1.1.100 | MetaCyc_GHMT_2769_MONOMER | -
MNXR19611_i | H2O + a trans-2-enoyl-[acyl-carrier protein] <-> a (3R)-3-hydroxyacyl-[acyl-carrier protein] | intracellular | 4.2.1.59 | - | -
RXN-14023 | glycolaldehyde + H(+) + NADPH <-> ethylene glycol + NADP(+) | intracellular | - | MetaCyc_GHMT_1196_MONOMER or MetaCyc_GHMT_3036_MONOMER | -
MNXR24442_i | NADPH + a 3-oxo-behenoyl-[acp] <-> NADP(+) + a (R)-3-hydroxybehenoyl-[acp] | intracellular | 1.1.1.100 | MetaCyc_GHMT_2769_MONOMER | -
MNXR62516_i | H(+) + H(+) + apo-4'-lycopenoate + NADPH <-> apo-4'-lycopenal + H2O + NADP(+) | intracellular | 1.2.1.- | MetaCyc_GHMT_1196_MONOMER or MetaCyc_GHMT_3036_MONOMER | -
MNXR64024_i | H(+) + a cis,cis-delta5,23-3-oxo-C42:2-[acp] + NADPH <-> a cis,cis-delta5,23-3-hydroxyC42:2-[acp] + NADP(+) | intracellular | 1.1.1.100 | MetaCyc_GHMT_2769_MONOMER | -
MNXR64017_i | H(+) + a cis,cis-delta15,33-3-oxo-C52:2-[acp] + NADPH <-> a cis,cis-delta15,33-3-hydroxy C52:2-[acp] + NADP(+) | intracellular | 1.1.1.100 | MetaCyc_GHMT_2769_MONOMER | -
MNXR64075_i | H(+) + a cis,cis-delta11,23-3-oxo-C42:2-[acp] + NADPH <-> a cis,cis-delta11,23-3-hydroxyC42:2-[acp] + NADP(+) | intracellular | 1.1.1.100 | MetaCyc_GHMT_2769_MONOMER | -
MNXR64056_i | H(+) + a cis,cis-delta7,25-3-oxo-C44:2-[acp] + NADPH <-> a cis,cis-delta7,25-3-hydroxyC44:2-[acp] + NADP(+) | intracellular | 1.1.1.100 | MetaCyc_GHMT_2769_MONOMER | -
MNXR62742_i | H(+) + NADPH + a 3-oxo-docosapentaenoyl [acp] <-> NADP(+) + 3R-hydroxy-docosapentaenoyl [acp] | intracellular | 1.1.1.100 | - | -
MNXR20969_i | H(+) + a 3-oxo-cis-Δ9-hexadecenoyl-[acp] + NADPH <-> a 3R-hydroxy cis Δ9-hexadecenoyl-[acp] + NADP(+) | intracellular | 1.1.1.100 | - | -
MNXR20970_i | a 3R-hydroxy cis Δ9-hexadecenoyl-[acp] <-> a trans-Δ3-cis-Δ9-hexadecenoyl-[acp] + H2O | intracellular | 4.2.1.59 | - | -
MNXR64086_i | H(+) + a cis-delta17-3-oxo-C36:1-[acp] + NADPH <-> a cis-delta17-3-hydroxyC36:1-[acp] + NADP(+) | intracellular | 1.1.1.100 | - | -
MNXR62733_i | H(+) + NADPH + 3-oxo-eicosatrienoyl-CoA <-> NADP(+) + 3-hydroxy-eicosatrienoyl-CoA | intracellular | 1.1.1.100 | MetaCyc_GHMT_2769_MONOMER | -
MNXR23861_i | H(+) + NADPH + an acetoacetyl-[acp] <-> NADP(+) + a (R)-3-hydroxybutanoyl-[acp] | intracellular | 1.1.1.100 | MetaCyc_GHMT_2769_MONOMER | -
MNXR20006_i | H2O + a crotonyl-[acp] <-> a (R)-3-hydroxybutanoyl-[acp] | intracellular | 4.2.1.59 | - | -
MNXR62989_i | H(+) + NADPH + 3-oxo-docosapentaenoyl-CoA <-> NADP(+) + 3-hydroxy-docosapentaenoyl-CoA | intracellular | 1.1.1.100 | MetaCyc_GHMT_2769_MONOMER | -
reduced-riboflavin:NADP+ oxidoreductase | 2 H(+) + riboflavin + NADPH <-> H(+) + reduced riboflavin + NADP(+) | intracellular | 1.5.1.30, 1.5.1.41 | MetaCyc_GHMT_1677_MONOMER | -
MNXR64058_i | H(+) + a cis,cis-delta5,17-3-oxo-C36:2-[acp] + NADPH <-> a cis,cis-delta5,17-3-hydroxyC36:2[acp] + NADP(+) | intracellular | 1.1.1.100 | MetaCyc_GHMT_2769_MONOMER | -
MNXR64025_i | H(+) + a cis,cis-delta17,35-3-oxo-C54:2-[acp] + NADPH <-> a cis,cis-delta17,35-3-hydroxyC54:2-[acp] + NADP(+) | intracellular | 1.1.1.100 | MetaCyc_GHMT_2769_MONOMER | -
RXN-14014 | (4S)-4-hydroxy-2,3,4,5-tetrahydro-(2S)-dipicolinate + NADPH + H(+) <-> (S)-2,3,4,5-tetrahydrodipicolinate(2-) + NADP(+) + H2O | intracellular | - | MetaCyc_GHMT_356_MONOMER or MetaCyc_GHMT_390_MONOMER | -
MNXR23871_i | H(+) + NADPH + a 3-oxo-decanoyl-[acp] <-> NADP(+) + an (R)-3-hydroxydecanoyl-[acp] | intracellular | 1.1.1.100 | MetaCyc_GHMT_2769_MONOMER | -
MNXR20342_i | H2O + a trans-Δ2-decenoyl-[acp] <-> an (R)-3-hydroxydecanoyl-[acp] | intracellular | 4.2.1.59 | - | -
MNXR64037_i | H(+) + a cis,cis-delta9,21-3-oxo-C40:2-[acp] + NADPH <-> a cis,cis-delta9,21-3-hydroxyC40:2-[acp] + NADP(+) | intracellular | 1.1.1.100 | MetaCyc_GHMT_2769_MONOMER | -
MNXR64011_i | H(+) + a cis,cis-delta13,31-3-oxo-C50:2-[acp] + NADPH <-> a cis,cis-delta13,31-3-hydroxy C50:2-[acp] + NADP(+) | intracellular | 1.1.1.100 | MetaCyc_GHMT_2769_MONOMER | -
MNXR64196_i | H2O + (S)-2,3,4,5-tetrahydrodipicolinate(2-) + succinyl-CoA <-> CoA + L-2-succinylamino-6-oxoheptanedioate(3-) | intracellular | 2.3.1.117 | MetaCyc_GHMT_3993_MONOMER | -
MNXR14612_i | diphosphate(3-) + RNA <-> RNA + ribonucleoside triphosphate | intracellular | 2.7.7.48, 2.7.7.6 | MetaCyc_GHMT_1950_MONOMER or MetaCyc_GHMT_2236_MONOMER or MetaCyc_GHMT_2237_MONOMER | -
MNXR17217_i | RNA + ribonucleoside diphosphate <-> RNA + phosphate | intracellular | 2.7.7.56, 2.7.7.8 | MetaCyc_GHMT_1152_MONOMER or MetaCyc_GHMT_3471_MONOMER | -
MNXR61660_i | RNA + H2O <-> a 3' phosphooligonucleotide + nucleoside 3'-phosphate | intracellular | 3.1.27.1, 3.1.27.5 | MetaCyc_GHMT_742_MONOMER | -
ATP:nucleoside-diphosphate phosphotransferase | H(+) + ATP + ribonucleoside diphosphate <-> ribonucleoside triphosphate + ADP | intracellular | 2.7.4.6 | MetaCyc_GHMT_2198_MONOMER | -
MNXR63945_i | H(+) + diphosphate(3-) + GTP <-> H(+) + guanosine 3'-diphosphate 5'-triphosphate + H2O | intracellular | 3.1.7.2 | MetaCyc_GHMT_1320_MONOMER | -
MNXR22341_i | diphosphate(3-) + AMP + 3-[(3aS,4S,7aS)-7a-methyl-1,5-dioxo-octahydro-1H-inden-4-yl]propanoyl-CoA <-> CoA + ATP + 9,17-dioxo-1,2,3,4,10,19-hexanorandrostan-5-oate | intracellular | 6.2.1.3 | - | -
MNXR24844_i | ATP + a tRNA precursor + 2 CTP(3-) <-> 3 diphosphate(3-) + a tRNA containing a 3' CCA end | intracellular | 2.7.7.72 | MetaCyc_GHMT_2376_MONOMER | -
MNXR22359_i | diphosphate(3-) + AMP + 3,24-dioxocholest-4-en-26-oyl-CoA <-> CoA + ATP + 3,24-dioxo-cholest-4-en-26-oate | intracellular | 6.2.1.- | - | -
MNXR62686_i | 2 H(+) + propanoyl-CoA + 3,24-dioxo-cholest-4-en-26-oate <-> 3-oxo-24-(isopropanoyl)-cholest-4,24-dien-26-oyl-CoA + H2O | intracellular | 3.1.2.- | - | -
MNXR22361_i | H(+) + 3-oxo-24-(isopropanoyl)-cholest-4,24-dien-26-oyl-CoA + ADP + phosphate <-> 3-oxo-24-ethyl-cholest-4,24-dien-26-oyl-CoA + ATP + bicarbonate | intracellular | 6.4.1.- | - | -
MNXR62687_i | 3-oxo-24-ethyl-cholest-4,24-dien-26-oyl-CoA + AH2 <-> 3-oxo-24-ethyl-cholest-4-en-26-oyl-CoA + an oxidized electron acceptor | intracellular | 1.3.99.- | - | -
MNXR22363_i | 2 H(+) + 3-oxo-24-ethyl-cholest-4-en-26-oate + CoA + ATP <-> 3-oxo-24-ethyl-cholest-4-en-26-oyl-CoA + diphosphate(3-) + AMP | intracellular | 6.2.1.- | - | -
MNXR62640_i | 2 H(+) + 2-Methyl-4-amino-5-hydroxymethylpyrimidine diphosphate + 2-(2-carboxy-4-methylthiazol-5-yl)ethyl phosphate <-> diphosphate(3-) + CO(2) + thiamine(1+) monophosphate(2-) | intracellular | 2.5.1.3 | MetaCyc_GHMT_77_MONOMER or MetaCyc_GHMT_1357_MONOMER | -
MNXR20554_i | (S)-3-methyl-2-oxovalerate + an [apo BCAA dehydrogenase E2 protein] N6-lipoyl-L-lysine <-> [lipoamide acyltransferase] N6-S-[2-methylbutanoyl]dihydrolipoyl-L-lysine + CO(2) | intracellular | 1.2.4.4 | MetaCyc_GHMT_2007_MONOMER | -
MNXR37192_i | 2-methylbutanoyl-CoA + an [apo BCAA dehydrogenase E2 protein] N6-dihydrolipoyl-L-lysine <-> [lipoamide acyltransferase] N6-S-[2-methylbutanoyl]dihydrolipoyl-L-lysine + CoA | intracellular | 2.3.1.168 | - | -
MNXR61463_i | H(+) + 3-methyl-2-oxobutanoate + an [apo BCAA dehydrogenase E2 protein] N6-lipoyl-L-lysine <-> an [apo BCAA dehydrogenase E2 protein] N6-S-[2-methylpropanoyl]dihydrolipoyl-L-lysine + CO(2) | intracellular | 1.2.4.4 | MetaCyc_GHMT_2007_MONOMER | -
MNXR19382_i | isobutyryl-CoA + an [apo BCAA dehydrogenase E2 protein] N6-dihydrolipoyl-L-lysine <-> an [apo BCAA dehydrogenase E2 protein] N6-S-[2-methylpropanoyl]dihydrolipoyl-L-lysine + CoA | intracellular | 2.3.1.168 | - | -
MNXR63289_i | H(+) + 2-acetyllactate + an oxidized electron acceptor <-> CO(2) + butane-2,3-dione + AH2 | intracellular | - | - | -
MNXR37880_i | CO(2) + a 3-oxo-hexanoyl-[acp] + holo-[acyl-carrier protein] <-> a butyryl-[acp] + a malonyl-[acp] | intracellular | 2.3.1.41 | MetaCyc_GHMT_5_MONOMER or MetaCyc_GHMT_2771_MONOMER | -
MNXR64033_i | a cis-delta7-C26:1-[acp] + a malonyl-[acp] <-> a cis-delta9-3-oxo-C28:1-[acp] + CO(2) + holo-[acyl-carrier protein] | intracellular | 2.3.1.41 | MetaCyc_GHMT_5_MONOMER or MetaCyc_GHMT_2771_MONOMER | -
MNXR64084_i | a cis-delta15-C34:1-[acp] + a malonyl-[acp] <-> a cis-delta17-3-oxo-C36:1-[acp] + CO(2) + holo-[acyl-carrier protein] | intracellular | 2.3.1.41 | MetaCyc_GHMT_5_MONOMER or MetaCyc_GHMT_2771_MONOMER | -
MNXR64009_i | a cis-delta17-C36:1-[acp] + a malonyl-[acp] <-> a cis-delta19-3-oxo-C38:1-[acp] + CO(2) + holo-[acyl-carrier protein] | intracellular | 2.3.1.41 | MetaCyc_GHMT_5_MONOMER or MetaCyc_GHMT_2771_MONOMER | -
MNXR64020_i | a cis-delta11-3-oxo-C30:1-[acp] + CO(2) + holo-[acyl-carrier protein] <-> a cis-delta9-C28:1-[acp] + a malonyl-[acp] | intracellular | 2.3.1.41 | MetaCyc_GHMT_5_MONOMER or MetaCyc_GHMT_2771_MONOMER | -
MNXR64045_i | a cis-delta5-C24:1-[acp] + a malonyl-[acp] <-> a cis-delta7-3-oxo-C26:1-[acp] + CO(2) + holo-[acyl-carrier protein] | intracellular | 2.3.1.41 | MetaCyc_GHMT_5_MONOMER or MetaCyc_GHMT_2771_MONOMER | -
MNXR63219_i | H(+) + a 2(R)-hydroperoxy fatty acid <-> CO(2) + H2O + fatty aldehyde | intracellular | - | - | -
MNXR63788_i | H(+) + a palmitoyl-[acp] + malonyl-CoA <-> a 3-oxo-stearoyl-[acp] + CoA + CO(2) | intracellular | 2.3.1.41 | MetaCyc_GHMT_2767_MONOMER or MetaCyc_GHMT_5_MONOMER or MetaCyc_GHMT_2771_MONOMER | -
MNXR7076_i | H(+) + (3E)-5-oxopent-3-ene-1,2,5-tricarboxylate <-> CO(2) + 2-oxohept-3-enedioate | intracellular | 4.1.1.68 | MetaCyc_GHMT_357_MONOMER | -
MNXR63794_i | H(+) + an octanoyl-[acp] + malonyl-CoA <-> CoA + CO(2) + a 3-oxo-decanoyl-[acp] | intracellular | 2.3.1.41 | MetaCyc_GHMT_2767_MONOMER or MetaCyc_GHMT_5_MONOMER or MetaCyc_GHMT_2771_MONOMER | -
3-methyl-2-oxobutanoate:NAD+ oxidoreductase (CoA-mehtylpropanoylating) | CoA + 3-methyl-2-oxobutanoate + NAD(+) <-> NADH(2-) + CO(2) + isobutyryl-CoA | intracellular | 1.2.1.25 | MetaCyc_GHMT_2008_MONOMER | -
MNXR24112_i | H(+) + pyruvate + a [pyruvate dehydrogenase E2 protein] N6-lipoyl-L-lysine <-> CO(2) + a [pyruvate dehydrogenase E2 protein] N6-S-acetyldihydrolipoyl-L-lysine | intracellular | 1.2.4.1 | MetaCyc_GHMT_4181_MONOMER | -
MNXR62612_i | Thiamine diphosphate + a [pyruvate dehydrogenase E2 protein] N6-S-acetyldihydrolipoyl-L-lysine <-> a [pyruvate dehydrogenase E2 protein] N6-lipoyl-L-lysine + 2-Hydroxyethyl-ThPP | intracellular | - | MetaCyc_GHMT_4181_MONOMER | -
2-Acetolactate pyruvate-lyase (carboxylating) | pyruvate + 2-Hydroxyethyl-ThPP <-> H(+) + 2-acetyllactate + Thiamine diphosphate | intracellular | 2.2.1.6 | Anae109_1089 or Anae109_1877 or Anae109_1878 | -
MNXR57101_i | H(+) + AMP + Thiamine diphosphate <-> ATP + thiamine(1+) | intracellular | 2.7.6.2 | - | -
MNXR5047_i | H2O + thiamine(1+) monophosphate(2-) <-> thiamine(1+) + phosphate | intracellular | 3.1.3.2 | MetaCyc_GHMT_1192_MONOMER | -
(S)-3-methyl-2-oxopentanoate:NAD+ 2-oxidoreductase (CoA-methylbutanoylating) | CoA + (S)-3-methyl-2-oxovalerate + NAD(+) <-> NADH(2-) + CO(2) + 2-methylbutanoyl-CoA | intracellular | 1.2.1.-, 1.2.1.25 | MetaCyc_GHMT_2012_MONOMER | -
MNXR36760_i | an oxidized electron-transfer flavoprotein + 2-methylbutanoyl-CoA <-> a reduced electron-transfer flavoprotein + 2-methylbut-2-enoyl-CoA | intracellular | 1.3.8.5 | - | -
MNXR20180_i | crotonoyl-CoA(4-) + a reduced electron-transfer flavoprotein <-> an oxidized electron-transfer flavoprotein + butanoyl-CoA | intracellular | 1.3.8.1 | - | -
MNXR62627_i | CoA + 3-oxohexanoyl-CoA <-> acetyl-CoA(4-) + butanoyl-CoA | intracellular | 2.3.1.16 | MetaCyc_GHMT_2910_MONOMER or MetaCyc_GHMT_4216_MONOMER | -
MNXR63875_i | a biotinylated [BCCP dimer] + malonyl-CoA <-> a carboxylated-biotinylated [BCCP dimer] + acetyl-CoA(4-) | intracellular | 6.4.1.2 | - | -
MNXR22325_i | CoA + 3,22-dioxochol-4-en-24-oyl-CoA <-> acetyl-CoA(4-) + 3-oxo-23,24-bisnorchol-4-en-22-oyl-CoA | intracellular | 2.3.1.16 | MetaCyc_GHMT_2910_MONOMER or MetaCyc_GHMT_4216_MONOMER | -
MNXR61995_i | CoA + 3-oxo-fatty acyl-CoA(4-) <-> acetyl-CoA(4-) + a 2,3,4-saturated fatty acyl CoA | intracellular | 2.3.1.16 | MetaCyc_GHMT_2910_MONOMER or MetaCyc_GHMT_4216_MONOMER | -
MNXR20687_i | acetoacetate + L-3-aminobutanoyl-CoA(3-) <-> acetyl-CoA(4-) + (5S)-5-amino-3-oxohexanoic acid zwitterion | intracellular | - | MetaCyc_GHMT_2368_MONOMER | -
MNXR63113_i | CoA + 3-oxodecanoyl-CoA <-> acetyl-CoA(4-) + octanoyl-CoA(4-) | intracellular | 2.3.1.16 | - | -
MNXR22346_i | H2O + 3-[(3aS,4S,5R,7aS)-5-hydroxy-7a-methyl-1-oxo-octahydro-1H-inden-4-yl]-3-oxopropanoyl-CoA <-> H(+) + 3-[(3aS,4S,5R,7aS)-5-hydroxy-7a-methyl-1-oxo-octahydro-1H-indene-4-carboxylate + acetyl-CoA(4-) | intracellular | 3.1.2.- | - | -
MNXR21332_i | CoA + 4-hydroxybenzoyl-acetyl-CoA <-> acetyl-CoA(4-) + 4-hydroxybenzoyl-CoA(4-) | intracellular | 2.3.1.16 | MetaCyc_GHMT_2910_MONOMER or MetaCyc_GHMT_4216_MONOMER | -
MNXR63950_i | CoA + 3-oxo-5,6-dehydrosuberyl-CoA <-> acetyl-CoA(4-) + 2,3-dehydroadipyl-CoA | intracellular | 2.3.1.16, 2.3.1.n11 | MetaCyc_GHMT_66_MONOMER | -
MNXR63951_i | H2O + 2,3-dehydroadipyl-CoA <-> 3-hydroxyadipyl-CoA | intracellular | 4.2.1.17 | MetaCyc_GHMT_2151_MONOMER or MetaCyc_GHMT_2181_MONOMER or MetaCyc_GHMT_3910_MONOMER | -
MNXR55229_i | 3 H(+) + acetyl-CoA(4-) + 3-hydroxyadipyl-CoA <-> CoA + 2-[(1R,6S)-1,6-dihydroxycyclohexa-2,4-dien-1-yl]acetyl-coA + 2 H2O | intracellular | - | MetaCyc_GHMT_2151_MONOMER or MetaCyc_GHMT_2181_MONOMER or MetaCyc_GHMT_3910_MONOMER | -
MNXR63213_i | CoA + 3-oxoadipyl-CoA(5-) <-> acetyl-CoA(4-) + succinyl-CoA | intracellular | 2.3.1.174 | MetaCyc_GHMT_66_MONOMER | -
MNXR61630_i | 3-oxo monocarboxylic acid + succinyl-CoA <-> 3-oxo-fatty acyl-CoA(4-) + succinate(2-) | intracellular | 2.8.3.5 | MetaCyc_GHMT_1515_MONOMER or MetaCyc_GHMT_1516_MONOMER | -
MNXR64188_i | H(+) + CoA + succinate(2-) + GTP <-> GDP(2-) + phosphate + succinyl-CoA | intracellular | 6.2.1.4 | MetaCyc_GHMT_2199_MONOMER or MetaCyc_GHMT_3769_MONOMER | -
MNXR62033_i | (R)-methylmalonyl-CoA <-> succinyl-CoA | intracellular | 5.4.99.2 | MetaCyc_GHMT_282_MONOMER or MetaCyc_GHMT_2002_MONOMER or MetaCyc_GHMT_3202_MONOMER | -
MNXR64187_i | ADP + phosphate + succinyl-CoA <-> CoA + succinate(2-) + ATP | intracellular | 6.2.1.5 | MetaCyc_GHMT_2199_MONOMER or MetaCyc_GHMT_3769_MONOMER or MetaCyc_GHMT_2200_MONOMER or MetaCyc_GHMT_3770_MONOMER | -
MNXR55552_i | H(+) + guanosine 3',5'-bis(diphosphate) + AMP <-> ATP + GDP(2-) | intracellular | 2.7.6.5 | MetaCyc_GHMT_1320_MONOMER | -
MNXR61585_i | H(+) + 1-phosphatidyl-myo-inositol 2-mannose + GDP(2-) <-> a 1-phosphatidyl-1D-myo-inositol + GDP-alpha-D-mannose | intracellular | 2.4.1.57 | MetaCyc_GHMT_1470_MONOMER or MetaCyc_GHMT_4344_MONOMER | -
MNXR61591_i | H(+) + a dolichyl phosphate + GDP-alpha-D-mannose <-> GDP(2-) + a dolichyl β-D-mannosyl phosphate | intracellular | 2.4.1.83 | MetaCyc_GHMT_2618_MONOMER | -
Itaconate:CoA ligase (GDP-forming) | H(+) + CoA + itaconate(2-) + GTP <-> itaconyl-CoA(5-) + GDP(2-) + phosphate | intracellular | 6.2.1.4 | MetaCyc_GHMT_2199_MONOMER or MetaCyc_GHMT_3769_MONOMER | -
MNXR63988_i | H2O + dGDP + an oxidized NrdH glutaredoxin-like protein <-> GDP(2-) + a reduced NrdH glutaredoxin-like protein | intracellular | 1.17.4.- | - | -
MNXR63987_i | H2O + dADP + an oxidized NrdH glutaredoxin-like protein <-> ADP + a reduced NrdH glutaredoxin-like protein | intracellular | 1.17.4.- | - | -
MNXR62119_i | CDP + an oxidized NrdH glutaredoxin-like protein <-> H2O + dCDP + a reduced NrdH glutaredoxin-like protein | intracellular | 1.17.4.- | - | -
MNXR63986_i | UDP + a reduced NrdH glutaredoxin-like protein <-> H2O + dUDP + an oxidized NrdH glutaredoxin-like protein | intracellular | 1.17.4.- | - | -
MNXR61623_i | acetoacetate + butanoyl-CoA <-> butyrate + acetoacetyl-CoA | intracellular | 2.8.3.9 | MetaCyc_GHMT_1515_MONOMER | -
MNXR10776_i | H(+) + butyrate + 1,2-dibutyrin <-> tributyrin + H2O | intracellular | 3.1.1.13, 3.1.1.2, 3.1.1.3 | MetaCyc_GHMT_749_MONOMER | -